One subsystem of The Consensus Genome-Scale Metabolic Model of Yeast (hongzhonglu/digital_cell_course), a genome-scale metabolic model of Saccharomyces cerevisiae S288C: 29 reactions and 3 genes.

- (1->3)-beta-D-glucan [cell envelope] <=> (1->3)-beta-D-glucan [cytoplasm]. (1->3)-beta-D-glucan transport, no gene assigned.
- ATP [cytoplasm] <=> ATP [cell envelope]. ATP transport, cytoplasm-cell envelope, no gene assigned.
- ADP [cytoplasm] <=> ADP [cell envelope]. ADP transport, cytoplasm-cell envelope, no gene assigned.
- H+ [cytoplasm] <=> H+ [cell envelope]. H+ transport, cytoplasm-cell envelope, no gene assigned.
- phosphate [cytoplasm] <=> phosphate [cell envelope]. phosphate transport, cytoplasm-cell envelope, encoded by PHO87 or PHO90 or PHO84.
- palmitate [cell envelope] <=> palmitate [cytoplasm]. palmitate transport, cell envelope-cytoplasm, no gene assigned.
- palmitoleate [cell envelope] <=> palmitoleate [cytoplasm]. palmitoleate transport, cell envelope-cytoplasm, no gene assigned.
- stearate [cell envelope] <=> stearate [cytoplasm]. stearate transport, cell envelope-cytoplasm, no gene assigned.
- oleate [cell envelope] <=> oleate [cytoplasm]. oleate transport, cell envelope-cytoplasm, no gene assigned.
- icosanoyl-CoA [cell envelope] <=> icosanoyl-CoA [cytoplasm]. icosanoyl-CoA transport, cell envelope-cytoplasm, no gene assigned.
- docosanoyl-CoA [cell envelope] <=> docosanoyl-CoA [cytoplasm]. docosanoyl-CoA transport, cell envelope-cytoplasm, no gene assigned.
- tetracosanoyl-CoA [cell envelope] <=> tetracosanoyl-CoA [cytoplasm]. tetracosanoyl-CoA transport, cell envelope-cytoplasm, no gene assigned.
- hexacosanoyl-CoA [cell envelope] <=> hexacosanoyl-CoA [cytoplasm]. hexacosanoyl-CoA transport, cell envelope-cytoplasm, no gene assigned.
- 1-phosphatidyl-1D-myo-inositol 4,5-bisphosphate (1-16:0, 2-16:1) [cell envelope] <=> 1-phosphatidyl-1D-myo-inositol 4,5-bisphosphate (1-16:0, 2-16:1) [cytoplasm]. 1-phosphatidyl-1D-myo-inositol 4,5-bisphosphate (1-16:0, 2-16:1) transport, cell envelope-cytoplasm, no gene assigned.
- 1-phosphatidyl-1D-myo-inositol 4,5-bisphosphate (1-16:1, 2-16:1) [cell envelope] <=> 1-phosphatidyl-1D-myo-inositol 4,5-bisphosphate (1-16:1, 2-16:1) [cytoplasm]. 1-phosphatidyl-1D-myo-inositol 4,5-bisphosphate (1-16:1, 2-16:1) transport, cell envelope-cytoplasm, no gene assigned.
- 1-phosphatidyl-1D-myo-inositol 4,5-bisphosphate (1-18:0, 2-16:1) [cell envelope] <=> 1-phosphatidyl-1D-myo-inositol 4,5-bisphosphate (1-18:0, 2-16:1) [cytoplasm]. 1-phosphatidyl-1D-myo-inositol 4,5-bisphosphate (1-18:0, 2-16:1) transport, cell envelope-cytoplasm, no gene assigned.
- 1-phosphatidyl-1D-myo-inositol 4,5-bisphosphate (1-18:1, 2-16:1) [cell envelope] <=> 1-phosphatidyl-1D-myo-inositol 4,5-bisphosphate (1-18:1, 2-16:1) [cytoplasm]. 1-phosphatidyl-1D-myo-inositol 4,5-bisphosphate (1-18:1, 2-16:1) transport, cell envelope-cytoplasm, no gene assigned.
- 1-phosphatidyl-1D-myo-inositol 4,5-bisphosphate (1-16:0, 2-18:1) [cell envelope] <=> 1-phosphatidyl-1D-myo-inositol 4,5-bisphosphate (1-16:0, 2-18:1) [cytoplasm]. 1-phosphatidyl-1D-myo-inositol 4,5-bisphosphate (1-16:0, 2-18:1) transport, cell envelope-cytoplasm, no gene assigned.
- 1-phosphatidyl-1D-myo-inositol 4,5-bisphosphate (1-16:1, 2-18:1) [cell envelope] <=> 1-phosphatidyl-1D-myo-inositol 4,5-bisphosphate (1-16:1, 2-18:1) [cytoplasm]. 1-phosphatidyl-1D-myo-inositol 4,5-bisphosphate (1-16:1, 2-18:1) transport, cell envelope-cytoplasm, no gene assigned.
- 1-phosphatidyl-1D-myo-inositol 4,5-bisphosphate (1-18:0, 2-18:1) [cell envelope] <=> 1-phosphatidyl-1D-myo-inositol 4,5-bisphosphate (1-18:0, 2-18:1) [cytoplasm]. 1-phosphatidyl-1D-myo-inositol 4,5-bisphosphate (1-18:0, 2-18:1) transport, cell envelope-cytoplasm, no gene assigned.
- 1-phosphatidyl-1D-myo-inositol 4,5-bisphosphate (1-18:1, 2-18:1) [cell envelope] <=> 1-phosphatidyl-1D-myo-inositol 4,5-bisphosphate (1-18:1, 2-18:1) [cytoplasm]. 1-phosphatidyl-1D-myo-inositol 4,5-bisphosphate (1-18:1, 2-18:1) transport, cell envelope-cytoplasm, no gene assigned.
- 1-phosphatidyl-1D-myo-inositol 4-phosphate (1-16:0, 2-16:1) [cell envelope] <=> 1-phosphatidyl-1D-myo-inositol 4-phosphate (1-16:0, 2-16:1) [cytoplasm]. 1-phosphatidyl-1D-myo-inositol 4-phosphate (1-16:0, 2-16:1) transport, cell envelope-cytoplasm, no gene assigned.
- 1-phosphatidyl-1D-myo-inositol 4-phosphate (1-16:1, 2-16:1) [cell envelope] <=> 1-phosphatidyl-1D-myo-inositol 4-phosphate (1-16:1, 2-16:1) [cytoplasm]. 1-phosphatidyl-1D-myo-inositol 4-phosphate (1-16:1, 2-16:1) transport, cell envelope-cytoplasm, no gene assigned.
- 1-phosphatidyl-1D-myo-inositol 4-phosphate (1-18:0, 2-16:1) [cell envelope] <=> 1-phosphatidyl-1D-myo-inositol 4-phosphate (1-18:0, 2-16:1) [cytoplasm]. 1-phosphatidyl-1D-myo-inositol 4-phosphate (1-18:0, 2-16:1) transport, cell envelope-cytoplasm, no gene assigned.
- 1-phosphatidyl-1D-myo-inositol 4-phosphate (1-18:1, 2-16:1) [cell envelope] <=> 1-phosphatidyl-1D-myo-inositol 4-phosphate (1-18:1, 2-16:1) [cytoplasm]. 1-phosphatidyl-1D-myo-inositol 4-phosphate (1-18:1, 2-16:1) transport, cell envelope-cytoplasm, no gene assigned.
- 1-phosphatidyl-1D-myo-inositol 4-phosphate (1-16:0, 2-18:1) [cell envelope] <=> 1-phosphatidyl-1D-myo-inositol 4-phosphate (1-16:0, 2-18:1) [cytoplasm]. 1-phosphatidyl-1D-myo-inositol 4-phosphate (1-16:0, 2-18:1) transport, cell envelope-cytoplasm, no gene assigned.
- 1-phosphatidyl-1D-myo-inositol 4-phosphate (1-16:1, 2-18:1) [cell envelope] <=> 1-phosphatidyl-1D-myo-inositol 4-phosphate (1-16:1, 2-18:1) [cytoplasm]. 1-phosphatidyl-1D-myo-inositol 4-phosphate (1-16:1, 2-18:1) transport, cell envelope-cytoplasm, no gene assigned.
- 1-phosphatidyl-1D-myo-inositol 4-phosphate (1-18:0, 2-18:1) [cell envelope] <=> 1-phosphatidyl-1D-myo-inositol 4-phosphate (1-18:0, 2-18:1) [cytoplasm]. 1-phosphatidyl-1D-myo-inositol 4-phosphate (1-18:0, 2-18:1) transport, cell envelope-cytoplasm, no gene assigned.
- 1-phosphatidyl-1D-myo-inositol 4-phosphate (1-18:1, 2-18:1) [cell envelope] <=> 1-phosphatidyl-1D-myo-inositol 4-phosphate (1-18:1, 2-18:1) [cytoplasm]. 1-phosphatidyl-1D-myo-inositol 4-phosphate (1-18:1, 2-18:1) transport, cell envelope-cytoplasm, no gene assigned.

Subsystem: Transport [c, ce]